One subsystem of EMBL GEMs Staphylococcus haemolyticus JCSC1435, a genome-scale metabolic model of Staphylococcus haemolyticus JCSC1435: 4 reactions and 5 genes.
The model file names no subsystems; reactions are grouped by the subsystem or pathway that their identifiers have in BiGG, VMH, KEGG or MetaCyc, so a group may be only a fragment of its pathway.

reaction | equation | compartment | EC | gene rule | PMID
2-oxoglutarate synthase (rev) | 2-Oxoglutarate + Coenzyme A + H+ + Oxidized ferredoxin -> CO2 + Succinyl-CoA + Reduced ferredoxin | cytosol | 1.2.7.3 | EQ029_RS07585 and EQ029_RS07590 | -
Pyruvate carboxylase | ATP + Bicarbonate + Pyruvate -> ADP + H+ + Oxaloacetate + Phosphate | cytosol | 6.4.1.1 | WP_011276114.1 | -
Pyruvate dehydrogenase (dihydrolipoamide dehydrogenase) reversible | Nicotinamide adenine dinucleotide + Dihydrolipoamide -> H+ + Nicotinamide adenine dinucleotide - reduced + Lipoamide | cytosol | 1.8.1.4 | lpdA or lpdA | -
Oxoglutarate dehydrogenase (lipoamide) | 2-Oxoglutarate + H+ + Lipoamide <-> CO2 + S Succinyldihydrolipoamide | cytosol | 1.2.4.2 | WP_011275787.1 | -

Genes: WP_011275787.1, EQ029_RS07585, EQ029_RS07590, WP_011276114.1, lpdA

Subsystem: TCA cycle